One subsystem of Path2Models BMID000000140909, a genome-scale metabolic model of Pseudomonas aeruginosa (strain ATCC 15692 / PAO1 / 1C / PRS 101 / LMG 12228): 19 reactions and 23 genes.
The model assigns no subsystems; reactions are grouped by the KEGG pathway of their KEGG reaction, so a group may be only a fragment of its pathway. Arrows are two-way because the pipeline did not curate directions.

1. Pyridoxamine-5'-phosphate:oxygen oxidoreductase (deaminating), EC 1.4.3.5
   H2O + pyridoxamine 5'-phosphate(1-) + dioxygen <-> NH4(+) + pyridoxal 5'-phosphate + hydrogen peroxide  (intracellular)
   Genes: pdxH or MetaCyc_GCXG_1251_MONOMER or MetaCyc_GCXG_2118_MONOMER or MetaCyc_GCXG_4458_MONOMER

2. Pyridoxamine:oxygen oxidoreductase (deaminating), EC 1.4.3.5
   H2O + dioxygen + pyridoxaminium(1+) <-> NH4(+) + hydrogen peroxide + pyridoxal  (intracellular)
   Genes: pdxH

3. ATP:pyridoxal 5'-phosphotransferase, EC 2.7.1.35
   H(+) + pyridoxal 5'-phosphate + ADP <-> ATP + pyridoxal  (intracellular)
   Genes: pdxY

4. Pyridoxine:oxygen oxidoreductase (deaminating), EC 1.1.3.12, 1.4.3.5
   dioxygen + pyridoxine <-> hydrogen peroxide + pyridoxal  (intracellular)
   Genes: pdxH

5. Pyridoxine:NADP+ 4-oxidoreductase, EC 1.1.1.65
   H(+) + pyridoxal + NADPH <-> pyridoxine + NADP(+)  (intracellular)
   Genes: pdxH

6. ATP:pyridoxine 5'-phosphotransferase, EC 2.7.1.-, 2.7.1.35
   H(+) + pyridoxine 5'-phosphate(2-) + ADP <-> ATP + pyridoxine  (intracellular)
   Genes: pdxY

7. pyridoxine-5'-phosphate phosphohydrolase, EC 3.1.3.74
   H2O + pyridoxine 5'-phosphate(2-) <-> pyridoxine + phosphate  (intracellular)
   Genes: pdxY

8. pyridoxal-5'-phosphate phosphohydrolase, EC 3.1.3.74
   pyridoxal + phosphate <-> pyridoxal 5'-phosphate + H2O  (intracellular)
   Genes: pdxY

9. Pyridoxine 5-phosphate:oxygen oxidoreductase, EC 1.4.3.5
   dioxygen + pyridoxine 5'-phosphate(2-) <-> pyridoxal 5'-phosphate + hydrogen peroxide  (intracellular)
   Genes: pdxH or MetaCyc_GCXG_1251_MONOMER or MetaCyc_GCXG_2118_MONOMER or MetaCyc_GCXG_4458_MONOMER

10. Pyridoxamine-5'-phosphate:2-oxoglutarate aminotransferase, EC 2.6.1.54, 4.1.3.38
   pyruvate + pyridoxamine 5'-phosphate(1-) <-> D-alanine zwitterion + pyridoxal 5'-phosphate  (intracellular)
   Genes: MetaCyc_GCXG_2656_MONOMER or MetaCyc_GCXG_4863_MONOMER or MetaCyc_GCXG_5586_MONOMER or MetaCyc_GCXG_5705_MONOMER

11. ATP:pyridoxal 5'-phosphotransferase, EC 2.7.1.35
   H(+) + pyridoxamine 5'-phosphate(1-) + ADP <-> ATP + pyridoxaminium(1+)  (intracellular)
   Genes: pdxY or MetaCyc_GCXG_5807_MONOMER

12. pyridoxamine-5'-phosphate phosphohydrolase, EC 3.1.3.74
   H2O + pyridoxamine 5'-phosphate(1-) <-> pyridoxaminium(1+) + phosphate  (intracellular)
   Genes: pdxY

13. pyridoxine 5'-phosphate synthase, EC 2.6.99.2
   H(+) + 2 H2O + pyridoxine 5'-phosphate(2-) + phosphate <-> 3-ammonio-2-oxopropyl phosphate(1-) + 1-deoxy-D-xylulose 5-phosphate(2-)  (intracellular)
   Genes: pdxJ or MetaCyc_GCXG_964_MONOMER

14. R07406, EC 1.1.1.262
   2 H(+) + (2S)-2-amino-3-oxo-4-(phosphonatooxy)butanoate <-> 3-ammonio-2-oxopropyl phosphate(1-) + CO(2)  (intracellular)

15. O-Phospho-4-hydroxy-L-threonine phospho-lyase (adding water), EC 4.2.3.1
   H2O + 4-(phosphonooxy)-L-threonine <-> 4-hydroxy-L-threonine + phosphate  (intracellular)
   Genes: thrC

16. NAD-dependent threonine 4-phosphate dehydrogenase, EC 1.1.1.262
   2 H(+) + NADH(2-) + (2S)-2-amino-3-oxo-4-(phosphonatooxy)butanoate <-> 4-(phosphonooxy)-L-threonine + NAD(+)  (intracellular)
   Genes: pdxA or PA2212 or MetaCyc_GCXG_777_MONOMER or MetaCyc_GCXG_2425_MONOMER

17. 4-phospho-D-erythronate:NAD+ 2-oxidoreductase, EC 1.1.1.290
   H(+) + NADH(2-) + (R)-3-hydroxy-2-oxo-4-(phosphonatoooxy)butanoate <-> 4-O-phosphonato-D-erythronate(3-) + NAD(+)  (intracellular)
   Genes: pdxB or MetaCyc_GCXG_1579_MONOMER

18. D-erythrose 4-phosphate:NAD+ oxidoreductase, EC 1.2.1.72
   H2O + D-erythrose 4-phosphate(2-) + NAD(+) <-> 2 H(+) + NADH(2-) + 4-O-phosphonato-D-erythronate(3-)  (intracellular)
   Genes: epd or MetaCyc_GCXG_734_MONOMER

19. O-Phospho-4-hydroxy-L-threonine:2-oxoglutarate aminotransferase, EC 2.6.1.52
   2-oxoglutarate + 4-(phosphonooxy)-L-threonine <-> (R)-3-hydroxy-2-oxo-4-(phosphonatoooxy)butanoate + L-glutamate  (intracellular)
   Genes: serC or MetaCyc_GCXG_3401_MONOMER

Subsystem: Vitamin B6 metabolism